Shewanella_baltica_S30_bc25__testmultiplegenomes_RAST_fbamodel_SEED_model (TheMEMOLab/SalmonMicrobialGenomeAtlas_SMGA): Galactose metabolism
Organism: Shewanella baltica
6 reactions and 7 genes.
The model file names no subsystems; reactions are grouped by the subsystem or pathway that their identifiers have in BiGG, VMH, KEGG or MetaCyc, so a group may be only a fragment of its pathway.

- UDP-glucose <-> UDP-galactose in the cytosol_0. UDPglucose 4-epimerase (EC 5.1.3.2), encoded by Shewanella_baltica_S30_bc25__testmultiplegenomes.RAST.CDS.1036 or Shewanella_baltica_S30_bc25__testmultiplegenomes.RAST.CDS.3039.
- UDP-glucose + D-Galactose 1-phosphate <-> UDP-galactose + Glucose-1-phosphate in the cytosol_0. UDPglucose:alpha-D-galactose-1-phosphate uridylyltransferase (EC 2.7.7.12), encoded by Shewanella_baltica_S30_bc25__testmultiplegenomes.RAST.CDS.1033.
- Dulcose + Protein N-pros-phosphohistidine <-> Galactitol 1-phosphate + Protein histidine in the cytosol_0. Protein-N(pai)-phosphohistidine:sugar N(pai)-phosphotransferase (EC 2.7.1.69), encoded by Shewanella_baltica_S30_bc25__testmultiplegenomes.RAST.CDS.1776.
- H2O + N-Acetyl-D-galactosamine 6-phosphate <-> Acetate + D-Galactosamine 6-phosphate in the cytosol_0. N-Acetyl-D-galactosamine 6-phosphate amidohydrolase (EC 3.5.1.25), encoded by Shewanella_baltica_S30_bc25__testmultiplegenomes.RAST.CDS.3409.
- ATP + Galactose -> ADP + H+ + D-Galactose 1-phosphate in the cytosol_0. ATP:D-galactose 1-phosphotransferase (EC 2.7.1.6), encoded by Shewanella_baltica_S30_bc25__testmultiplegenomes.RAST.CDS.1034 or Shewanella_baltica_S30_bc25__testmultiplegenomes.RAST.CDS.3979.
- UTP + D-Galactose 1-phosphate -> PPi + UDP-galactose in the cytosol_0. UTP alpha D galactose 1 phosphate uridylyltransferase (EC 2.7.7.10), encoded by Shewanella_baltica_S30_bc25__testmultiplegenomes.RAST.CDS.1033.